Fatty Acid Degradation in Hoylesella enoeca
Subsystem of KBase model GCF_001444445.1, a genome-scale metabolic model of Hoylesella enoeca. It holds 3 reactions.
The model file names no subsystems; reactions are grouped by the subsystem or pathway that their identifiers have in BiGG, VMH, KEGG or MetaCyc, so a group may be only a fragment of its pathway.

- 2 Acetyl-CoA => CoA + Acetoacetyl-CoA in the cytosol. Acetyl-CoA:acetyl-CoA C-acetyltransferase (EC 2.3.1.9), no gene assigned. KEGG R00238.
- 6 NADH + 7 Acetyl-CoA + 5 H2O2 + 7 H+ => 6 H2O + 6 NAD + 5 O2 + 6 CoA + Tetradecenoyl-CoA in the cytosol. Fatty acid oxidation (double bond on odd num. carbon), peroxisomal, no gene assigned.
- 8 NADH + 9 Acetyl-CoA + 7 H2O2 + 9 H+ => 8 H2O + 8 NAD + 7 O2 + 8 CoA + Octadecenoyl-CoA in the cytosol. Fatty acid oxidation (double bond on odd num. carbon), peroxisomal, no gene assigned.